Other types of O-glycan biosynthesis - Arthrobacter sp. ATCC 21022
KEGG pathway arz00514
Organism: Arthrobacter sp. ATCC 21022 (Prokaryotes > Bacteria > Actinomycetota > Paenarthrobacter)
Genes are placed on KEGG's reference pathway by orthology. The organism may not use every step.
Only part of this genome's gene assignments is listed here.
Class: Metabolism > Glycan biosynthesis and metabolism

[Reactions]
* Dolichyl phosphate D-mannose + [Protein]-L-serine <=> Dolichyl phosphate + G13027 (R07620, EC 2.4.1.109). Catalysed by dolichyl-phosphate-mannose-protein mannosyltransferase: AUT26_05830.
